Pathway: Biosynthesis of amino acids - Orientia tsutsugamushi Ikeda
KEGG pathway ott01230
Organism: Orientia tsutsugamushi Ikeda (Prokaryotes > Bacteria > Alphaproteobacteria > Orientia)
Derived from the reference map by orthology, which does not show that the pathway is active here.
Class: Pathway map

[Lysine biosynthesis, succinyl-DAP pathway, aspartate => lysine (module M00016, partly present)]
(1) L-Aspartate => 4-Phospho-L-aspartate. ATP + L-Aspartate <=> ADP + 4-Phospho-L-aspartate (R00480, EC 2.7.2.4). Catalysed by aspartate kinase: lysC (OTT_0679).
(2) 4-Phospho-L-aspartate => L-Aspartate 4-semialdehyde. L-Aspartate 4-semialdehyde + Orthophosphate + NADP+ <=> 4-Phospho-L-aspartate + NADPH + H+ (R02291, EC 1.2.1.11). Catalysed by aspartate-semialdehyde dehydrogenase: asd (OTT_1194).
(3) L-Aspartate 4-semialdehyde => (2S,4S)-4-Hydroxy-2,3,4,5-tetrahydrodipicolinate. L-Aspartate 4-semialdehyde + Pyruvate <=> (2S,4S)-4-Hydroxy-2,3,4,5-tetrahydrodipicolinate + H2O (R10147, EC 4.3.3.7). Catalysed by 4-hydroxy-tetrahydrodipicolinate synthase: dapA (OTT_0083).
(4) (2S,4S)-4-Hydroxy-2,3,4,5-tetrahydrodipicolinate => 2,3,4,5-Tetrahydrodipicolinate. 2,3,4,5-Tetrahydrodipicolinate + NAD+ + H2O <=> (2S,4S)-4-Hydroxy-2,3,4,5-tetrahydrodipicolinate + NADH + H+ (R04198, EC 1.17.1.8). Catalysed by 4-hydroxy-tetrahydrodipicolinate reductase: dapB (OTT_0019). Alternatively: 2,3,4,5-Tetrahydrodipicolinate + NADP+ + H2O <=> (2S,4S)-4-Hydroxy-2,3,4,5-tetrahydrodipicolinate + NADPH + H+ (R04199, EC 1.17.1.8). Catalysed by 4-hydroxy-tetrahydrodipicolinate reductase: dapB.
(5) 2,3,4,5-Tetrahydrodipicolinate => N-Succinyl-2-L-amino-6-oxoheptanedioate. Succinyl-CoA + 2,3,4,5-Tetrahydrodipicolinate + H2O <=> CoA + N-Succinyl-2-L-amino-6-oxoheptanedioate (R04365, EC 2.3.1.117). Catalysed by 2,3,4,5-tetrahydropyridine-2,6-dicarboxylate N-succinyltransferase: dapD (OTT_1615).
(6) N-Succinyl-2-L-amino-6-oxoheptanedioate => N-Succinyl-LL-2,6-diaminoheptanedioate. Reaction R04475. No gene is listed for this step.
(7) N-Succinyl-LL-2,6-diaminoheptanedioate => LL-2,6-Diaminoheptanedioate. N-Succinyl-LL-2,6-diaminoheptanedioate + H2O <=> Succinate + LL-2,6-Diaminoheptanedioate (R02734, EC 3.5.1.18). Catalysed by succinyl-diaminopimelate desuccinylase: dapE (OTT_0792).
(8) LL-2,6-Diaminoheptanedioate => meso-2,6-Diaminoheptanedioate. Reaction R02735. No gene is listed for this step.
(9) meso-2,6-Diaminoheptanedioate => L-Lysine. Reaction R00451. No gene is listed for this step.

[Further reactions]
3-Methyl-2-oxobutanoic acid <=> L-Valine. L-Valine + 2-Oxoglutarate <=> 3-Methyl-2-oxobutanoic acid + L-Glutamate (R01214, EC 2.6.1.42). Catalysed by branched-chain amino acid aminotransferase: ilvE (OTT_0082).
(S)-3-Methyl-2-oxopentanoic acid <=> L-Isoleucine. L-Isoleucine + 2-Oxoglutarate <=> (S)-3-Methyl-2-oxopentanoic acid + L-Glutamate (R02199, EC 2.6.1.42). Catalysed by branched-chain amino acid aminotransferase: ilvE.
N-Acetyl-L-glutamate => N-Acetyl-L-glutamate 5-phosphate. ATP + N-Acetyl-L-glutamate <=> ADP + N-Acetyl-L-glutamate 5-phosphate (R02649, EC 2.7.2.8). Catalysed by acetylglutamate kinase: argB (OTT_0831).
Glycerone phosphate <=> D-Glyceraldehyde 3-phosphate. D-Glyceraldehyde 3-phosphate <=> Glycerone phosphate (R01015, EC 5.3.1.1). Catalysed by triosephosphate isomerase (TIM): tpiA (OTT_1338).
D-Glyceraldehyde 3-phosphate <=> 3-Phospho-D-glyceroyl phosphate. D-Glyceraldehyde 3-phosphate + Orthophosphate + NAD+ <=> 3-Phospho-D-glyceroyl phosphate + NADH + H+ (R01061, EC 1.2.1.12). Catalysed by glyceraldehyde 3-phosphate dehydrogenase (phosphorylating): gap (OTT_0003).
3-Phospho-D-glyceroyl phosphate <=> 3-Phospho-D-glycerate. ATP + 3-Phospho-D-glycerate <=> ADP + 3-Phospho-D-glyceroyl phosphate (R01512, EC 2.7.2.3). Catalysed by phosphoglycerate kinase: pgk (OTT_0004).
D-Ribulose 5-phosphate <=> D-Ribose 5-phosphate. D-Ribose 5-phosphate <=> D-Ribulose 5-phosphate (R01056, EC 5.3.1.6). Catalysed by ribose 5-phosphate isomerase B: lacA (OTT_0044).
Phenylpyruvate => L-Phenylalanine. L-Phenylalanine + 2-Oxoglutarate <=> Phenylpyruvate + L-Glutamate (R00694, EC 2.6.1.1). Catalysed by aspartate aminotransferase: aatA (OTT_1170).
3-(4-Hydroxyphenyl)pyruvate => L-Tyrosine. L-Tyrosine + 2-Oxoglutarate <=> 3-(4-Hydroxyphenyl)pyruvate + L-Glutamate (R00734, EC 2.6.1.1). Catalysed by aspartate aminotransferase: aatA.
Isocitrate => 2-Oxoglutarate. Isocitrate + NADP+ <=> 2-Oxoglutarate + CO2 + NADPH + H+ (R00267, EC 1.1.1.42). Catalysed by isocitrate dehydrogenase: icd (OTT_1639).
L-Aspartate <=> Oxaloacetate. L-Aspartate + 2-Oxoglutarate <=> Oxaloacetate + L-Glutamate (R00355, EC 2.6.1.1). Catalysed by aspartate aminotransferase: aatA.
L-Glutamate => L-Glutamine. ATP + L-Glutamate + Ammonia <=> ADP + Orthophosphate + L-Glutamine (R00253, EC 6.3.1.2). Catalysed by glutamine synthetase: glnA (OTT_1256).
Glycine <=> L-Serine. 5,10-Methylenetetrahydrofolate + Glycine + H2O <=> Tetrahydrofolate + L-Serine (R00945, EC 2.1.2.1). Catalysed by glycine hydroxymethyltransferase: glyA (OTT_1380).
L-Leucine <=> 4-Methyl-2-oxopentanoate. L-Leucine + 2-Oxoglutarate <=> 4-Methyl-2-oxopentanoate + L-Glutamate (R01090, EC 2.6.1.42). Catalysed by branched-chain amino acid aminotransferase: ilvE.
